panAcinetobacter (opencobra/cobratoolbox): Tetrahydrobiopterin metabolism
Organism: an organism or community that the file does not name
3 reactions and 3 genes.

1. 6, 7-Dihydropteridine Reductase (DHPR), EC 1.5.1.34
   6,7-dihydrobiopterin + H+ + NADH => NAD+ + 5,6,7,8-tetrahydrobiopterin  (cytosol)
   Genes: g.1744.peg.1377 or g.1744.peg.2987

2. GTP Cyclohydrolase I (GTPCI), EC 3.5.4.16
   GTP + H2O => 7,8-dihydroneopterin 3-triphosphate(4-) + Formate + H+  (cytosol)
   Genes: 480119.5.peg.2696

3. NADPH:6, 7-Dihydropteridine Oxidoreductase Ec:1.5.1.34 (r0398)
   6,7-dihydrobiopterin + H+ + NADPH => NADP+ + 5,6,7,8-tetrahydrobiopterin  (cytosol)
   Genes: g.1744.peg.1377 or g.1744.peg.2987

Genes: g.1744.peg.1377, g.1744.peg.2987, 480119.5.peg.2696